A KEGG organism pathway
Organism: Synechococcus sp. WH 8101 (Prokaryotes > Bacteria > Cyanobacteriota > Synechococcus)
Genes are placed on KEGG's reference pathway by orthology. The organism may not use every step.
Only part of this genome's gene assignments is listed here.

[Reaction sequence 1 (genes listed for only part of it)]
Step 1: D-Ribulose 5-phosphate <=> D-Arabinose 5-phosphate. Reaction R01530.
Step 2: D-Arabinose 5-phosphate <=> 3-Deoxy-D-manno-octulosonate 8-phosphate. 3-Deoxy-D-manno-octulosonate 8-phosphate + Orthophosphate <=> Phosphoenolpyruvate + D-Arabinose 5-phosphate + H2O (R03254, EC 2.5.1.55). Catalysed by 2-dehydro-3-deoxyphosphooctonate aldolase (KDO 8-P synthase): SynWH8101_0199.
Step 3: 3-Deoxy-D-manno-octulosonate 8-phosphate <=> 3-Deoxy-D-manno-octulosonate. 3-Deoxy-D-manno-octulosonate 8-phosphate + H2O <=> 3-Deoxy-D-manno-octulosonate + Orthophosphate (R03350, EC 3.1.3.45). Catalysed by 3-deoxy-D-manno-octulosonate 8-phosphate phosphatase (KDO 8-P phosphatase): SynWH8101_0203.
Step 4: 3-Deoxy-D-manno-octulosonate <=> CMP-3-deoxy-D-manno-octulosonate. Reaction R03351.

[Reaction sequence 2 (genes listed for only part of it)]
Step 1: D-Fructose 6-phosphate <=> D-Glucosamine 6-phosphate. Reaction R00768.
Step 2: D-Glucosamine 6-phosphate <=> alpha-D-Glucosamine 1-phosphate. Reaction R02060.
Step 3: alpha-D-Glucosamine 1-phosphate <=> N-Acetyl-alpha-D-glucosamine 1-phosphate. Acetyl-CoA + alpha-D-Glucosamine 1-phosphate <=> CoA + N-Acetyl-alpha-D-glucosamine 1-phosphate (R05332, EC 2.3.1.157). Catalysed by bifunctional UDP-N-acetylglucosamine pyrophosphorylase / glucosamine-1-phosphate N-acetyltransferase: SynWH8101_1708.
Step 4: N-Acetyl-alpha-D-glucosamine 1-phosphate <=> UDP-N-acetyl-alpha-D-glucosamine. UTP + N-Acetyl-alpha-D-glucosamine 1-phosphate <=> Diphosphate + UDP-N-acetyl-alpha-D-glucosamine (R00416, EC 2.7.7.23). Catalysed by bifunctional UDP-N-acetylglucosamine pyrophosphorylase / glucosamine-1-phosphate N-acetyltransferase: SynWH8101_1708.

[Reaction sequence 3 (genes listed for only part of it)]
Step 1: Triacylglycerol <=> 1,2-Diacyl-sn-glycerol. Triacylglycerol + H2O <=> 1,2-Diacyl-sn-glycerol + Fatty acid (R02250, EC 3.1.1.3). Catalysed by triacylglycerol lipase: SynWH8101_1896.
Step 2: 1,2-Diacyl-sn-glycerol <=> 1-Acylglycerol. 1,2-Diacyl-sn-glycerol + H2O <=> 1-Acylglycerol + Fatty acid (R02687, EC 3.1.1.3). Catalysed by triacylglycerol lipase: SynWH8101_1896.
Step 3: 1-Acylglycerol <=> Glycerol. Reaction R01351.

[Reaction sequence 4 (genes listed for only part of it)]
Step 1: D-Fructose 6-phosphate <=> D-Mannose 6-phosphate. D-Mannose 6-phosphate <=> D-Fructose 6-phosphate (R00772, EC 5.3.1.8). Catalysed by mannose-1-phosphate guanylyltransferase / mannose-6-phosphate isomerase: SynWH8101_0161.
Step 2: D-Mannose 6-phosphate <=> D-Mannose 1-phosphate. Reaction R01818.
Step 3: D-Mannose 1-phosphate <=> GDP-mannose. GTP + D-Mannose 1-phosphate <=> Diphosphate + GDP-mannose (R00885, EC 2.7.7.13). Catalysed by mannose-1-phosphate guanylyltransferase / mannose-6-phosphate isomerase: SynWH8101_0161.

[Further reactions]
Oxaloacetate + Acetyl-CoA <=> Citrate. Citrate + CoA <=> Acetyl-CoA + H2O + Oxaloacetate (R00351, EC 2.3.3.5). Catalysed by 2-methylcitrate synthase: SynWH8101_2621.
3-Phospho-D-glycerate <=> 3-Phospho-D-glyceroyl phosphate. ATP + 3-Phospho-D-glycerate <=> ADP + 3-Phospho-D-glyceroyl phosphate (R01512, EC 2.7.2.3). Catalysed by phosphoglycerate kinase: SynWH8101_2677.
D-Ribose 5-phosphate <=> D-Ribulose 5-phosphate (R01056, EC 5.3.1.6). Catalysed by ribose 5-phosphate isomerase A: SynWH8101_2406.
Dihydropteroate <=> Dihydrofolate. ATP + Dihydropteroate + L-Glutamate <=> ADP + Orthophosphate + Dihydrofolate (R02237, EC 6.3.2.12, 6.3.2.17). Catalysed by dihydrofolate synthase / folylpolyglutamate synthase: SynWH8101_0722.
Uroporphyrinogen III <=> Precorrin 2. 2 S-Adenosyl-L-methionine + Uroporphyrinogen III <=> 2 S-Adenosyl-L-homocysteine + Precorrin 2 (R03194, EC 2.1.1.107). Catalysed by uroporphyrin-III C-methyltransferase: SynWH8101_2816.
Cobalt-precorrin 8 <=> Cobyrinate (R05814, EC 5.4.99.60). Catalysed by precorrin-8X/cobalt-precorrin-8 methylmutase: SynWH8101_0096.
7,9,7',9'-tetracis-Lycopene <=> Lycopene (R07512, EC 5.2.1.13). Catalysed by prolycopene isomerase: SynWH8101_0979.
Pyruvate <=> (S)-2-Acetolactate. (S)-2-Acetolactate + CO2 <=> 2 Pyruvate (R00226, EC 2.2.1.6). Catalysed by acetolactate synthase I/III small subunit: SynWH8101_0831.
2-Oxobutanoate <=> (S)-2-Aceto-2-hydroxybutanoate. Pyruvate + 2-Oxobutanoate <=> (S)-2-Aceto-2-hydroxybutanoate + CO2 (R08648, EC 2.2.1.6). Catalysed by acetolactate synthase I/III small subunit: SynWH8101_0831.
3-Phospho-D-glycerate <=> 2-Phospho-D-glycerate. 2-Phospho-D-glycerate <=> 3-Phospho-D-glycerate (R01518, EC 5.4.2.12). Catalysed by 2,3-bisphosphoglycerate-independent phosphoglycerate mutase: SynWH8101_2338.
(1R,6R)-6-Hydroxy-2-succinylcyclohexa-2,4-diene-1-carboxylate <=> 2-Succinylbenzoate. 2-Succinylbenzoate + H2O <=> (1R,6R)-6-Hydroxy-2-succinylcyclohexa-2,4-diene-1-carboxylate (R04031, EC 4.2.1.113). Catalysed by o-succinylbenzoate synthase: SynWH8101_2645.
Demethylphylloquinol <=> Phylloquinol. Demethylphylloquinol + S-Adenosyl-L-methionine <=> Phylloquinol + S-Adenosyl-L-homocysteine (R04994, EC 2.1.1.329). Catalysed by demethylphylloquinol methyltransferase: SynWH8101_0683.
Precorrin 8X <=> Hydrogenobyrinate (R05177, EC 5.4.99.61). Catalysed by precorrin-8X/cobalt-precorrin-8 methylmutase: SynWH8101_0096.
5-Phospho-alpha-D-ribose 1-diphosphate <=> 1-(5-Phospho-D-ribosyl)-ATP. 1-(5-Phospho-D-ribosyl)-ATP + Diphosphate <=> ATP + 5-Phospho-alpha-D-ribose 1-diphosphate (R01071, EC 2.4.2.17). Catalysed by ATP phosphoribosyltransferase: SynWH8101_1972.
L-Serine <=> Hydroxypyruvate. L-Serine + Glyoxylate <=> Hydroxypyruvate + Glycine (R00588, EC 2.6.1.45). Catalysed by alanine-glyoxylate transaminase / serine-glyoxylate transaminase / serine-pyruvate transaminase: SynWH8101_1639.
UDP-N-acetyl-alpha-D-glucosamine <=> UDP-3-O-(3-hydroxytetradecanoyl)-N-acetylglucosamine. (3R)-3-Hydroxytetradecanoyl-[acyl-carrier protein] + UDP-N-acetyl-alpha-D-glucosamine <=> Acyl-carrier protein + UDP-3-O-(3-hydroxytetradecanoyl)-N-acetylglucosamine (R04567, EC 2.3.1.129). Catalysed by UDP-N-acetylglucosamine acyltransferase: SynWH8101_2299.
D-Glucono-1,5-lactone 6-phosphate <=> 6-Phospho-D-gluconate. D-Glucono-1,5-lactone 6-phosphate + H2O <=> 6-Phospho-D-gluconate (R02035, EC 3.1.1.31). Catalysed by 6-phosphogluconolactonase: SynWH8101_1603.
Glyoxylate + L-Glutamate <=> 2-Oxoglutarate + Glycine. Glycine + 2-Oxoglutarate <=> Glyoxylate + L-Glutamate (R00372, EC 2.6.1.44). Catalysed by alanine-glyoxylate transaminase / serine-glyoxylate transaminase / serine-pyruvate transaminase: SynWH8101_1639.
Glyoxylate <=> Glycine. L-Alanine + Glyoxylate <=> Pyruvate + Glycine (R00369, EC 2.6.1.44). Catalysed by alanine-glyoxylate transaminase / serine-glyoxylate transaminase / serine-pyruvate transaminase: SynWH8101_1639.
LL-2,6-Diaminoheptanedioate <=> meso-2,6-Diaminoheptanedioate (R02735, EC 5.1.1.7). Catalysed by diaminopimelate epimerase: SynWH8101_1474.
meso-2,6-Diaminoheptanedioate <=> L-Lysine. meso-2,6-Diaminoheptanedioate <=> L-Lysine + CO2 (R00451, EC 4.1.1.20). Catalysed by diaminopimelate decarboxylase: SynWH8101_0938.
D-Glucuronate <=> L-Gulonate. L-Gulonate + NADP+ <=> D-Glucuronate + NADPH + H+ (R01481, EC 1.1.1.2). Catalysed by alcohol dehydrogenase (NADP+): SynWH8101_1393.
N-Succinyl-2-L-amino-6-oxoheptanedioate <=> N-Succinyl-LL-2,6-diaminoheptanedioate. N-Succinyl-LL-2,6-diaminoheptanedioate + 2-Oxoglutarate <=> N-Succinyl-2-L-amino-6-oxoheptanedioate + L-Glutamate (R04475, EC 2.6.1.17). Catalysed by acetylornithine/N-succinyldiaminopimelate aminotransferase: SynWH8101_0723.
Adenosyl cobinamide <=> Adenosyl cobinamide phosphate. Adenosyl cobinamide + ATP <=> Adenosyl cobinamide phosphate + ADP (R05221, EC 2.7.1.156). Catalysed by adenosylcobinamide kinase / adenosylcobinamide-phosphate guanylyltransferase: SynWH8101_1402.
Adenosyl cobinamide <=> Adenosyl cobinamide phosphate. Adenosyl cobinamide + GTP <=> Adenosyl cobinamide phosphate + GDP (R06558, EC 2.7.1.156). Catalysed by adenosylcobinamide kinase / adenosylcobinamide-phosphate guanylyltransferase: SynWH8101_1402.
Adenosyl cobinamide phosphate <=> Adenosine-GDP-cobinamide. Adenosyl cobinamide phosphate + GTP <=> Adenosine-GDP-cobinamide + Diphosphate (R05222, EC 2.7.7.62). Catalysed by adenosylcobinamide kinase / adenosylcobinamide-phosphate guanylyltransferase: SynWH8101_1402.
Oxaloacetate + Propanoyl-CoA <=> 2-Methylcitrate. 2-Methylcitrate + CoA <=> Propanoyl-CoA + Oxaloacetate + H2O (R00931, EC 2.3.3.5). Catalysed by 2-methylcitrate synthase: SynWH8101_2621.
2-C-Methyl-D-erythritol 4-phosphate <=> 4-(Cytidine 5'-diphospho)-2-C-methyl-D-erythritol. 2-C-Methyl-D-erythritol 4-phosphate + CTP <=> 4-(Cytidine 5'-diphospho)-2-C-methyl-D-erythritol + Diphosphate (R05633, EC 2.7.7.60). Catalysed by 2-C-methyl-D-erythritol 4-phosphate cytidylyltransferase: SynWH8101_2213.
2-Phospho-4-(cytidine 5'-diphospho)-2-C-methyl-D-erythritol <=> 2-C-Methyl-D-erythritol 2,4-cyclodiphosphate. 2-Phospho-4-(cytidine 5'-diphospho)-2-C-methyl-D-erythritol <=> 2-C-Methyl-D-erythritol 2,4-cyclodiphosphate + CMP (R05637, EC 4.6.1.12). Catalysed by 2-C-methyl-D-erythritol 2,4-cyclodiphosphate synthase: SynWH8101_0751.
N-Acetyl-L-glutamate <=> N-Acetyl-L-glutamate 5-phosphate. ATP + N-Acetyl-L-glutamate <=> ADP + N-Acetyl-L-glutamate 5-phosphate (R02649, EC 2.7.2.8). Catalysed by acetylglutamate kinase: SynWH8101_2052.
N-Acetyl-L-glutamate 5-semialdehyde <=> N-Acetylornithine. N-Acetylornithine + 2-Oxoglutarate <=> N-Acetyl-L-glutamate 5-semialdehyde + L-Glutamate (R02283, EC 2.6.1.11). Catalysed by acetylornithine/N-succinyldiaminopimelate aminotransferase: SynWH8101_0723.
Indoleglycerol phosphate <=> Indole. Indoleglycerol phosphate <=> Indole + D-Glyceraldehyde 3-phosphate (R02340, EC 4.2.1.20). Catalysed by tryptophan synthase beta chain: SynWH8101_2626.
Acetate <=> Acetyl-CoA. ATP + Acetate + CoA <=> AMP + Diphosphate + Acetyl-CoA (R00235, EC 6.2.1.1). Catalysed by acetyl-CoA synthetase: SynWH8101_1698.
3-Amino-2-oxopropyl phosphate <=> Pyridoxine phosphate. 3-Amino-2-oxopropyl phosphate + 1-Deoxy-D-xylulose 5-phosphate <=> Pyridoxine phosphate + Orthophosphate + 2 H2O (R05838, EC 2.6.99.2). Catalysed by pyridoxine 5-phosphate synthase: SynWH8101_0970.
IMP <=> Inosine. IMP + H2O <=> Inosine + Orthophosphate (R01126, EC 3.1.3.5). Catalysed by 5'/3'-nucleotidase: SynWH8101_0760.
AMP <=> Adenosine. AMP + H2O <=> Adenosine + Orthophosphate (R00183, EC 3.1.3.5). Catalysed by 5'/3'-nucleotidase: SynWH8101_0760.
Carbamoyl phosphate <=> N-Carbamoyl-L-aspartate. Carbamoyl phosphate + L-Aspartate <=> Orthophosphate + N-Carbamoyl-L-aspartate (R01397, EC 2.1.3.2). Catalysed by aspartate carbamoyltransferase catalytic subunit: SynWH8101_0377, SynWH8101_1782.
ADP-glucose <=> Amylose. ADP-glucose + Amylose <=> ADP + Amylose (R02421, EC 2.4.1.21). Catalysed by starch synthase: SynWH8101_1711.
L-Threonine <=> 2-Oxobutanoate. L-Threonine <=> 2-Oxobutanoate + Ammonia (R00996, EC 4.3.1.19). Catalysed by threonine dehydratase: SynWH8101_1517.
L-Cystathionine <=> L-Cysteine. L-Cystathionine + H2O <=> L-Cysteine + Ammonia + 2-Oxobutanoate (R01001, EC 4.4.1.1). Catalysed by cystathionine gamma-lyase: SynWH8101_0646.
dTMP <=> dTDP. ATP + dTMP <=> ADP + dTDP (R02094, EC 2.7.4.9). Catalysed by dTMP kinase: SynWH8101_2587.
Chorismate <=> Anthranilate. Chorismate + Ammonia <=> Anthranilate + Pyruvate + H2O (R00985, EC 4.1.3.27). Catalysed by anthranilate synthase component I: SynWH8101_0497.
Chorismate <=> Anthranilate. Chorismate + L-Glutamine <=> Anthranilate + Pyruvate + L-Glutamate (R00986, EC 4.1.3.27). Catalysed by anthranilate synthase component I: SynWH8101_0497.
Indoleglycerol phosphate <=> L-Tryptophan. L-Serine + Indoleglycerol phosphate <=> L-Tryptophan + D-Glyceraldehyde 3-phosphate + H2O (R02722, EC 4.2.1.20). Catalysed by tryptophan synthase beta chain: SynWH8101_2626.
GTP <=> (8S)-3',8-Cyclo-7,8-dihydroguanosine 5'-triphosphate. GTP + S-Adenosyl-L-methionine + Reduced acceptor <=> (8S)-3',8-Cyclo-7,8-dihydroguanosine 5'-triphosphate + 5'-Deoxyadenosine + L-Methionine + Acceptor (R09394, EC 4.1.99.22). Catalysed by GTP 3',8-cyclase: SynWH8101_2804.
(8S)-3',8-Cyclo-7,8-dihydroguanosine 5'-triphosphate <=> Precursor Z. (8S)-3',8-Cyclo-7,8-dihydroguanosine 5'-triphosphate + H2O <=> Precursor Z + Diphosphate (R11372, EC 4.6.1.17). Catalysed by cyclic pyranopterin monophosphate synthase: SynWH8101_2811.
L-Serine <=> Pyruvate. L-Serine <=> Pyruvate + Ammonia (R00220, EC 4.3.1.19). Catalysed by threonine dehydratase: SynWH8101_1517.
L-Histidine <=> Hercynine. L-Histidine + 3 S-Adenosyl-L-methionine + H+ <=> Hercynine + 3 S-Adenosyl-L-homocysteine (R01169, EC 2.1.1.44). Catalysed by L-histidine Nalpha-methyltransferase: SynWH8101_0145.
UTP <=> CTP. ATP + UTP + Ammonia <=> ADP + Orthophosphate + CTP (R00571, EC 6.3.4.2). Catalysed by CTP synthase: SynWH8101_2779.
UTP <=> CTP. ATP + UTP + L-Glutamine + H2O <=> ADP + Orthophosphate + CTP + L-Glutamate (R00573, EC 6.3.4.2). Catalysed by CTP synthase: SynWH8101_2779.
Sulfite <=> Hydrogen sulfide. Hydrogen sulfide + 6 Oxidized ferredoxin + 3 H2O <=> Sulfite + 6 Reduced ferredoxin + 6 H+ (R00859, EC 1.8.7.1). Catalysed by sulfite reductase (ferredoxin): SynWH8101_1619.
GMP <=> Guanosine. GMP + H2O <=> Guanosine + Orthophosphate (R01227, EC 3.1.3.5). Catalysed by 5'/3'-nucleotidase: SynWH8101_0760.
beta-Carotene <=> Echinenone. beta-Carotene + 2 Reduced acceptor + 2 Oxygen <=> Echinenone + 2 Acceptor + 3 H2O (R05345, EC 1.14.99.63). Catalysed by beta-carotene/zeaxanthin 4-ketolase: SynWH8101_1309.
Echinenone <=> Canthaxanthin. Echinenone + 2 Reduced acceptor + 2 Oxygen <=> Canthaxanthin + 2 Acceptor + 3 H2O (R07563, EC 1.14.99.63). Catalysed by beta-carotene/zeaxanthin 4-ketolase: SynWH8101_1309.
Chorismate <=> Prephenate (R01715, EC 5.4.99.5). Catalysed by chorismate mutase: SynWH8101_2252.
UDP-glucuronate <=> UDP-D-xylose. UDP-glucuronate <=> UDP-D-xylose + CO2 (R01384, EC 4.1.1.35). Catalysed by UDP-glucuronate decarboxylase: SynWH8101_0155.
Ubiquinone + NADH + H+ => Ubiquinol + NAD+. Ubiquinone + NADH + H+ + 4 H+ <=> Ubiquinol + NAD+ + 4 H+ (R11945, EC 7.1.1.2). Catalysed by NAD(P)H-quinone oxidoreductase subunit 2: SynWH8101_2239; NAD(P)H-quinone oxidoreductase subunit 5: SynWH8101_2607; NAD(P)H-quinone oxidoreductase subunit 6: SynWH8101_2617; NAD(P)H-quinone oxidoreductase subunit I: SynWH8101_2619.
D-Ribose 5-phosphate <=> 5-Phospho-alpha-D-ribose 1-diphosphate. ATP + D-Ribose 5-phosphate <=> AMP + 5-Phospho-alpha-D-ribose 1-diphosphate (R01049, EC 2.7.6.1). Catalysed by ribose-phosphate pyrophosphokinase: SynWH8101_0921.
Plastoquinol + Oxidized plastocyanin => Plastoquinone + Reduced plastocyanin. Plastoquinol + 2 Oxidized plastocyanin + 2 H+ <=> Plastoquinone + 2 Reduced plastocyanin + 4 H+ (R03817, EC 7.1.1.6). Catalysed by cytochrome b6-f complex iron-sulfur subunit: SynWH8101_2203.
Zeaxanthin <=> Adonixanthin. Zeaxanthin + 2 Reduced acceptor + 2 Oxygen <=> Adonixanthin + 2 Acceptor + 3 H2O (R07571, EC 1.14.99.64). Catalysed by beta-carotene/zeaxanthin 4-ketolase: SynWH8101_1309.
Adonixanthin <=> Astaxanthin. Adonixanthin + 2 Reduced acceptor + 2 Oxygen <=> Astaxanthin + 2 Acceptor + 3 H2O (R07573, EC 1.14.99.64). Catalysed by beta-carotene/zeaxanthin 4-ketolase: SynWH8101_1309.
2,5-Dichloro-4-oxohex-2-enedioate <=> 2,5-Dichloro-carboxymethylenebut-2-en-4-olide. 2,5-Dichloro-carboxymethylenebut-2-en-4-olide + H2O <=> 2,5-Dichloro-4-oxohex-2-enedioate (R06835, EC 3.1.1.45). Catalysed by carboxymethylenebutenolidase: SynWH8101_2768.
L-Serine + Glyoxylate <=> Glycine + Hydroxypyruvate. L-Serine + Pyruvate <=> Hydroxypyruvate + L-Alanine (R00585, EC 2.6.1.51). Catalysed by alanine-glyoxylate transaminase / serine-glyoxylate transaminase / serine-pyruvate transaminase: SynWH8101_1639.
Acetate <=> Acetyl adenylate. ATP + Acetate <=> Diphosphate + Acetyl adenylate (R00316, EC 6.2.1.1). Catalysed by acetyl-CoA synthetase: SynWH8101_1698.
Acetyl adenylate <=> Acetyl-CoA. Acetyl adenylate + CoA <=> AMP + Acetyl-CoA (R00236, EC 6.2.1.1). Catalysed by acetyl-CoA synthetase: SynWH8101_1698.
Pyruvate <=> L-Cysteine. L-Cysteine + H2O <=> Hydrogen sulfide + Pyruvate + Ammonia (R00782, EC 4.4.1.1). Catalysed by cystathionine gamma-lyase: SynWH8101_0646.
L-Cystine <=> Thiocysteine. L-Cystine + H2O <=> Pyruvate + Ammonia + Thiocysteine (R02408, EC 4.4.1.1). Catalysed by cystathionine gamma-lyase: SynWH8101_0646.
N,N-Dimethylglycine <=> Betaine. S-Adenosyl-L-methionine + N,N-Dimethylglycine <=> S-Adenosyl-L-homocysteine + Betaine (R07244, EC 2.1.1.161). Catalysed by dimethylglycine N-methyltransferase: SynWH8101_0393.
D-Ribulose 5-phosphate <=> D-Ribulose. ATP + D-Ribulose <=> ADP + D-Ribulose 5-phosphate (R01526, EC 2.7.1.47). Catalysed by D-ribulokinase: SynWH8101_0555.
GTP <=> Guanosine 3'-diphosphate 5'-triphosphate. ATP + GTP <=> AMP + Guanosine 3'-diphosphate 5'-triphosphate (R00429, EC 2.7.6.5). Catalysed by GTP diphosphokinase / guanosine-3',5'-bis(diphosphate) 3'-diphosphatase: SynWH8101_2671.
Guanosine 3',5'-bis(diphosphate) <=> GDP. Guanosine 3',5'-bis(diphosphate) + H2O <=> GDP + Diphosphate (R00336, EC 3.1.7.2). Catalysed by GTP diphosphokinase / guanosine-3',5'-bis(diphosphate) 3'-diphosphatase: SynWH8101_2671.
Xanthosine 5'-phosphate <=> Xanthosine. Xanthosine 5'-phosphate + H2O <=> Xanthosine + Orthophosphate (R02719, EC 3.1.3.5). Catalysed by 5'/3'-nucleotidase: SynWH8101_0760.
Deoxyguanosine <=> dGMP. dGMP + H2O <=> Deoxyguanosine + Orthophosphate (R01968, EC 3.1.3.5). Catalysed by 5'/3'-nucleotidase: SynWH8101_0760.
dAMP <=> Deoxyadenosine. dAMP + H2O <=> Deoxyadenosine + Orthophosphate (R02088, EC 3.1.3.5). Catalysed by 5'/3'-nucleotidase: SynWH8101_0760.
CMP <=> Cytidine. CMP + H2O <=> Cytidine + Orthophosphate (R00511, EC 3.1.3.5). Catalysed by 5'/3'-nucleotidase: SynWH8101_0760.
dUDP <=> dUMP. ATP + dUMP <=> ADP + dUDP (R02098, EC 2.7.4.9). Catalysed by dTMP kinase: SynWH8101_2587.
Protochlorophyllide <=> Chlorophyllide. Chlorophyllide + Oxidized ferredoxin + 2 ADP + 2 Orthophosphate <=> Protochlorophyllide + Reduced ferredoxin + 2 ATP + 2 H2O (R06282, EC 1.3.7.7). Catalysed by light-independent protochlorophyllide reductase subunit N: SynWH8101_1995.
UMP <=> Uridine. UMP + H2O <=> Uridine + Orthophosphate (R00963, EC 3.1.3.5). Catalysed by 5'/3'-nucleotidase: SynWH8101_0760.
Nicotinate D-ribonucleotide <=> Nicotinate D-ribonucleoside. Nicotinate D-ribonucleotide + H2O <=> Nicotinate D-ribonucleoside + Orthophosphate (R03346, EC 3.1.3.5). Catalysed by 5'/3'-nucleotidase: SynWH8101_0760.
NAD+ <=> NADP+. NADPH + NAD+ + H+ <=> NADP+ + NADH + H+ (R13176, EC 7.1.1.1). Catalysed by proton-translocating NAD(P)+ transhydrogenase subunit beta: SynWH8101_0847.
Indole <=> L-Tryptophan. L-Serine + Indole <=> L-Tryptophan + H2O (R00674, EC 4.2.1.20). Catalysed by tryptophan synthase beta chain: SynWH8101_2626.
D-Glucono-1,5-lactone <=> beta-D-Glucose. beta-D-Glucose + NAD+ <=> D-Glucono-1,5-lactone + NADH + H+ (R01520, EC 1.1.1.47). Catalysed by glucose 1-dehydrogenase: SynWH8101_1936.
D-Glucono-1,5-lactone <=> beta-D-Glucose. beta-D-Glucose + NADP+ <=> D-Glucono-1,5-lactone + NADPH + H+ (R01521, EC 1.1.1.47). Catalysed by glucose 1-dehydrogenase: SynWH8101_1936.
Thymidine <=> dTMP. dTMP + H2O <=> Thymidine + Orthophosphate (R01569, EC 3.1.3.5). Catalysed by 5'/3'-nucleotidase: SynWH8101_0760.
Propanoate <=> Propanoyl-CoA. ATP + Propanoate + CoA <=> AMP + Diphosphate + Propanoyl-CoA (R00925, EC 6.2.1.1). Catalysed by acetyl-CoA synthetase: SynWH8101_1698.
Creatinine <=> Creatine. Creatinine + H2O <=> Creatine (R01884, EC 3.5.2.10). Catalysed by creatinine amidohydrolase: SynWH8101_0374.
Cys-Gly <=> Glycine + L-Cysteine. Cys-Gly + H2O <=> L-Cysteine + Glycine (R00899, EC 3.4.11.2). Catalysed by aminopeptidase N: SynWH8101_0919.
R-S-Cysteinylglycine <=> S-Substituted L-cysteine. R-S-Cysteinylglycine + H2O <=> S-Substituted L-cysteine + Glycine (R04951, EC 3.4.11.2). Catalysed by aminopeptidase N: SynWH8101_0919.
Ethanol <=> Acetaldehyde. Ethanol + NADP+ <=> Acetaldehyde + NADPH + H+ (R00746, EC 1.1.1.2). Catalysed by alcohol dehydrogenase (NADP+): SynWH8101_1393; alcohol/geraniol dehydrogenase (NADP+): SynWH8101_1855.
Deoxycytidine <=> dCMP. dCMP + H2O <=> Deoxycytidine + Orthophosphate (R01664, EC 3.1.3.5). Catalysed by 5'/3'-nucleotidase: SynWH8101_0760.
Nicotinamide-beta-riboside <=> Nicotinamide D-ribonucleotide. Nicotinamide D-ribonucleotide + H2O <=> Nicotinamide-beta-riboside + Orthophosphate (R02323, EC 3.1.3.5). Catalysed by 5'/3'-nucleotidase: SynWH8101_0760.
Deoxyuridine <=> dUMP. dUMP + H2O <=> Deoxyuridine + Orthophosphate (R02102, EC 3.1.3.5). Catalysed by 5'/3'-nucleotidase: SynWH8101_0760.
3'-AMP <=> Adenosine. 3'-AMP + H2O <=> Adenosine + Orthophosphate (R01562, EC 3.1.3.6). Catalysed by 5'/3'-nucleotidase: SynWH8101_0760.
3'-UMP <=> Uridine. 3'-UMP + H2O <=> Uridine + Orthophosphate (R01877, EC 3.1.3.6). Catalysed by 5'/3'-nucleotidase: SynWH8101_0760.
Hydrogen selenide <=> Selenophosphoric acid. ATP + Hydrogen selenide + H2O <=> AMP + Selenophosphoric acid + Orthophosphate (R03595, EC 2.7.9.3). Catalysed by selenide, water dikinase: SynWH8101_0217.
3'-CMP <=> Cytidine. 3'-CMP + H2O <=> Cytidine + Orthophosphate (R02370, EC 3.1.3.6). Catalysed by 5'/3'-nucleotidase: SynWH8101_0760.
Se-Methyl-L-selenocysteine <=> Methaneselenol. Se-Methyl-L-selenocysteine + H2O <=> Pyruvate + Ammonia + Methaneselenol (R09366, EC 4.4.1.1). Catalysed by cystathionine gamma-lyase: SynWH8101_0646.
L-Selenomethionine <=> Methaneselenol. L-Selenomethionine + H2O <=> Methaneselenol + Ammonia + 2-Oxobutanoate (R04770, EC 4.4.1.1). Catalysed by cystathionine gamma-lyase: SynWH8101_0646.
Guanosine 3'-phosphate <=> Guanosine. Guanosine 3'-phosphate + H2O <=> Guanosine + Orthophosphate (R02148, EC 3.1.3.6). Catalysed by 5'/3'-nucleotidase: SynWH8101_0760.
cis-2-Chloro-4-carboxymethylenebut-2-en-1,4-olide <=> 2-Chloromaleylacetate. cis-2-Chloro-4-carboxymethylenebut-2-en-1,4-olide + H2O <=> 2-Chloromaleylacetate (R05511, EC 3.1.1.45). Catalysed by carboxymethylenebutenolidase: SynWH8101_2768.
4-Fluoromuconolactone <=> 2-Maleylacetate. 4-Fluoromuconolactone + H2O <=> 2-Maleylacetate + Hydrofluoric acid (R08121, EC 3.1.1.45). Catalysed by carboxymethylenebutenolidase: SynWH8101_2768.
Acyl-[acyl-carrier protein] <=> Acyl phosphate. Acyl-[acyl-carrier protein] + Orthophosphate <=> Acyl phosphate + Acyl-carrier protein (R12240, EC 2.3.1.274). Catalysed by phosphate acyltransferase: SynWH8101_2592.

[Other genes on the map]
SynWH8101_2368: Allophycocyanin beta chain [K02093]
SynWH8101_2369: photosystem I reaction center subunit XII [K02094]
SynWH8101_1640: allophycocyanin subunit beta-18 [K02097]
SynWH8101_2357: ATP synthase gamma chain [K02115]
SynWH8101_2227: Cytochrome c oxidase polypeptide I [K02274; EC 7.1.1.9]
SynWH8101_1947: Cytochrome c oxidase polypeptide II [K02275; EC 7.1.1.9]
SynWH8101_0520: Phycocyanin alpha chain [K02284]
SynWH8101_0523: Phycocyanin alpha chain [K02284]
SynWH8101_0529: Phycocyanin alpha chain [K02284]
SynWH8101_0532: Phycocyanin alpha chain [K02284]
SynWH8101_0535: Phycocyanin alpha chain [K02284]
SynWH8101_0524: Phycocyanin beta chain [K02285]
SynWH8101_0527: Phycocyanin beta chain [K02285]
SynWH8101_0530: Phycocyanin beta chain [K02285]
SynWH8101_0537: hypothetical protein [K02287]
SynWH8101_2487: phycobilisome rod-core linker protein CpcG [K02290]
SynWH8101_2204: Cytochrome b6-f complex subunit apocytochrome f [K02634]

Name of this pathway: Metabolic pathways - Synechococcus sp. WH 8101
KEGG pathway synu01100
Class: Pathway map

[Modules complete in this genome]
Lysine biosynthesis, DAP aminotransferase pathway, aspartate => lysine (M00527)
Valine/isoleucine biosynthesis, pyruvate => valine / 2-oxobutanoate => isoleucine (M00019)
Ornithine biosynthesis, glutamate => ornithine (M00028)
CMP-KDO biosynthesis, ribulose-5P => CMP-KDO (M00063)
NAD(P)H:quinone oxidoreductase, chloroplasts and cyanobacteria (M00145)
Citrate cycle, first carbon oxidation, oxaloacetate => 2-oxoglutarate (M00010)
Glycolysis, core module involving three-carbon compounds (M00002)
PRPP biosynthesis, ribose-5P => PRPP (M00005)
Pentose phosphate pathway, non-oxidative phase, fructose-6P => ribose-5P (M00007)
Assimilatory sulfate reduction, sulfate => H2S (M00176)
Cytochrome c oxidase, prokaryotes (M00155)
Isoleucine biosynthesis, threonine => 2-oxobutanoate => isoleucine (M00570)
F-type ATPase, prokaryotes and chloroplasts (M00157)
Glycogen biosynthesis, glucose-1P => glycogen/starch (M00854)
UDP-GlcNAc biosynthesis, prokaryotes, Fru-6P => UDP-GlcNAc (M00909)
UDP-MurNAc biosynthesis, Fru-6P => UDP-MurNAc (M00995)
